S26_minglc_871_04-11-2021 (andreas-wagner-uzh/community-assembly-2022): Phenylalanine, tyrosine and tryptophan biosynthesis
Organism: an organism or community that the file does not name
6 reactions.
The model file names no subsystems; reactions are grouped by the subsystem or pathway that their identifiers have in BiGG, VMH, KEGG or MetaCyc, so a group may be only a fragment of its pathway.

- 2-Oxoglutarate + Pretyrosine ⇌ L-Glutamate + pphn in the cytosol. L-arogenate:2-oxoglutarate aminotransferase, no gene assigned.
- NADP + pphn ⇌ NADPH + CO2 + H+ + p-hydroxyphenylpyruvate in the cytosol. Prephenate:NADP+ oxidoreductase(decarboxylating), no gene assigned.
- Pyrroloquinoline-quinone + skm ⇌ PQQH2 + 3dhsk in the cytosol. Shikimate:pyrroloquinoline-quinone 5-oxidoreductase, no gene assigned.
- Pyrroloquinoline-quinone + quin ⇌ 3dhq + PQQH2 in the cytosol. Quinate:pyrroloquinoline-quinone 5-oxidoreductase, no gene assigned.
- 3dhsk ⇌ H2O + Protocatechuate in the cytosol. 3-Dehydroshikimate hydro-lyase, no gene assigned.
- NAD + skm ⇌ NADH + H+ + 3dhsk in the cytosol. shikimate:NAD+ 3-oxidoreductase, no gene assigned.